# Biosynthesis of cofactors - Escherichia coli P12b (part 1 of 2)
KEGG pathway elp01240
Organism: Escherichia coli P12b (Prokaryotes > Bacteria > Enterobacteria > Escherichia)
Genes are placed on KEGG's reference pathway by orthology. The organism may not use every step.
Class: Pathway map

## Heme biosynthesis, plants and bacteria, glutamate => heme (module M00121, complete in this genome)
(1) L-Glutamate => L-Glutamyl-tRNA(Glu). tRNA(Glu) + L-Glutamate + ATP <=> L-Glutamyl-tRNA(Glu) + Diphosphate + AMP (R05578, EC 6.1.1.17). Catalysed by glutamyl-tRNA synthetase: gltX (P12B_c2515).
(2) L-Glutamyl-tRNA(Glu) => (S)-4-Amino-5-oxopentanoate. L-Glutamyl-tRNA(Glu) + NADPH + H+ <=> (S)-4-Amino-5-oxopentanoate + tRNA(Glu) + NADP+ (R04109, EC 1.2.1.70). Catalysed by glutamyl-tRNA reductase: hemA (P12B_c1925).
(3) (S)-4-Amino-5-oxopentanoate => 5-Aminolevulinate. 5-Aminolevulinate <=> (S)-4-Amino-5-oxopentanoate (R02272, EC 5.4.3.8). Catalysed by glutamate-1-semialdehyde 2,1-aminomutase: hemL (P12B_c0143).
(4) 5-Aminolevulinate => Porphobilinogen. 2 5-Aminolevulinate <=> Porphobilinogen + 2 H2O (R00036, EC 4.2.1.24). Catalysed by porphobilinogen synthase: hemB (P12B_c0387).
(5) Porphobilinogen => Hydroxymethylbilane. 4 Porphobilinogen + H2O <=> Hydroxymethylbilane + 4 Ammonia (R00084, EC 2.5.1.61). Catalysed by hydroxymethylbilane synthase: P12B_c3931.
(6) Hydroxymethylbilane => Uroporphyrinogen III. Hydroxymethylbilane <=> Uroporphyrinogen III + H2O (R03165, EC 4.2.1.75). Catalysed by uroporphyrinogen-III synthase: hemD (P12B_c3930).
(7) Uroporphyrinogen III => Coproporphyrinogen III. Uroporphyrinogen III <=> Coproporphyrinogen III + 4 CO2 (R03197, EC 4.1.1.37). Catalysed by uroporphyrinogen decarboxylase: hemE (P12B_c4109).
(8) Coproporphyrinogen III => Protoporphyrinogen IX. Coproporphyrinogen III + Oxygen <=> Protoporphyrinogen IX + 2 CO2 + 2 H2O (R03220, EC 1.3.3.3). Catalysed by coproporphyrinogen III oxidase: hemF (P12B_c2547). Alternatively: Coproporphyrinogen III + 2 S-Adenosyl-L-methionine <=> Protoporphyrinogen IX + 2 CO2 + 2 L-Methionine + 2 5'-Deoxyadenosine (R06895, EC 1.3.98.3). Catalysed by oxygen-independent coproporphyrinogen III oxidase: hemN (P12B_c3984).
(9) Protoporphyrinogen IX => Protoporphyrin. Protoporphyrinogen IX + 3 Quinone <=> Protoporphyrin + 3 Hydroquinone (R09489, EC 1.3.5.3). Catalysed by menaquinone-dependent protoporphyrinogen oxidase: hemG (P12B_c3972).
(10) Protoporphyrin => Heme. Protoporphyrin + Fe2+ <=> Heme + 2 H+ (R00310, EC 4.98.1.1). Catalysed by protoporphyrin/coproporphyrin ferrochelatase: hemH (P12B_c0487).

## Pimeloyl-ACP biosynthesis, BioC-BioH pathway, malonyl-ACP => pimeloyl-ACP (module M00572, complete in this genome)
(1) Malonyl-[acyl-carrier protein] => Malonyl-[acp] methyl ester. S-Adenosyl-L-methionine + Malonyl-[acyl-carrier protein] <=> S-Adenosyl-L-homocysteine + Malonyl-[acp] methyl ester (R09543, EC 2.1.1.197). Catalysed by malonyl-CoA O-methyltransferase: bioC (P12B_c0767).
(2) Malonyl-[acp] methyl ester => 3-Ketoglutaryl-[acp] methyl ester. Malonyl-[acp] methyl ester + Malonyl-[acyl-carrier protein] <=> 3-Ketoglutaryl-[acp] methyl ester + CO2 + Acyl-carrier protein (R10115, EC 2.3.1.179, 2.3.1.41). Catalysed by 3-oxoacyl-[acyl-carrier-protein] synthase I: fabB (P12B_c2416); 3-oxoacyl-[acyl-carrier-protein] synthase II: fabF (P12B_c2012).
(3) 3-Ketoglutaryl-[acp] methyl ester => 3-Hydroxyglutaryl-[acp] methyl ester. 3-Ketoglutaryl-[acp] methyl ester + NADPH + H+ <=> 3-Hydroxyglutaryl-[acp] methyl ester + NADP+ (R10116, EC 1.1.1.100). Catalysed by 3-oxoacyl-[acyl-carrier protein] reductase: fabG (P12B_c2014), P12B_c4310.
(4) 3-Hydroxyglutaryl-[acp] methyl ester => Enoylglutaryl-[acp] methyl ester. 3-Hydroxyglutaryl-[acp] methyl ester <=> Enoylglutaryl-[acp] methyl ester + H2O (R10117, EC 4.2.1.59). Catalysed by 3-hydroxyacyl-[acyl-carrier-protein] dehydratase: fabZ (P12B_c0168).
(5) Enoylglutaryl-[acp] methyl ester => Glutaryl-[acp] methyl ester. Enoylglutaryl-[acp] methyl ester + NADPH + H+ <=> Glutaryl-[acp] methyl ester + NADP+ (R10118, EC 1.3.1.10). Catalysed by enoyl-[acyl-carrier protein] reductase I: fabI (P12B_c1804).
(6) Glutaryl-[acp] methyl ester => 3-Ketopimeloyl-[acp] methyl ester. Glutaryl-[acp] methyl ester + Malonyl-[acyl-carrier protein] <=> 3-Ketopimeloyl-[acp] methyl ester + CO2 + Acyl-carrier protein (R10119, EC 2.3.1.179, 2.3.1.41). Catalysed by 3-oxoacyl-[acyl-carrier-protein] synthase I: fabB; 3-oxoacyl-[acyl-carrier-protein] synthase II: fabF.
(7) 3-Ketopimeloyl-[acp] methyl ester => 3-Hydroxypimeloyl-[acp] methyl ester. 3-Ketopimeloyl-[acp] methyl ester + NADPH + H+ <=> 3-Hydroxypimeloyl-[acp] methyl ester + NADP+ (R10120, EC 1.1.1.100). Catalysed by 3-oxoacyl-[acyl-carrier protein] reductase: fabG, P12B_c4310.
(8) 3-Hydroxypimeloyl-[acp] methyl ester => Enoylpimeloyl-[acp] methyl ester. 3-Hydroxypimeloyl-[acp] methyl ester <=> Enoylpimeloyl-[acp] methyl ester + H2O (R10121, EC 4.2.1.59). Catalysed by 3-hydroxyacyl-[acyl-carrier-protein] dehydratase: fabZ.
(9) Enoylpimeloyl-[acp] methyl ester => Pimeloyl-[acyl-carrier protein] methyl ester. Enoylpimeloyl-[acp] methyl ester + NADPH + H+ <=> Pimeloyl-[acyl-carrier protein] methyl ester + NADP+ (R10122, EC 1.3.1.10). Catalysed by enoyl-[acyl-carrier protein] reductase I: fabI.
(10) Pimeloyl-[acyl-carrier protein] methyl ester => Pimeloyl-[acyl-carrier protein]. Pimeloyl-[acyl-carrier protein] methyl ester + H2O <=> Pimeloyl-[acyl-carrier protein] + Methanol (R09725, EC 3.1.1.85). Catalysed by pimeloyl-[acyl-carrier protein] methyl ester esterase: bioH (P12B_c3513).

## Riboflavin biosynthesis, plants and bacteria, GTP => riboflavin/FMN/FAD (module M00125, complete in this genome)
(1) GTP => 2,5-Diamino-6-(5-phospho-D-ribosylamino)pyrimidin-4(3H)-one. GTP + 4 H2O <=> Formate + 2,5-Diamino-6-(5-phospho-D-ribosylamino)pyrimidin-4(3H)-one + 2 Orthophosphate (R00425, EC 3.5.4.25). Catalysed by GTP cyclohydrolase II: ribA (P12B_c1813).
(2) 2,5-Diamino-6-(5-phospho-D-ribosylamino)pyrimidin-4(3H)-one => 5-Amino-6-(5'-phosphoribosylamino)uracil. 2,5-Diamino-6-(5-phospho-D-ribosylamino)pyrimidin-4(3H)-one + H2O <=> 5-Amino-6-(5'-phosphoribosylamino)uracil + Ammonia (R03459, EC 3.5.4.26). Catalysed by diaminohydroxyphosphoribosylaminopyrimidine deaminase / 5-amino-6-(5-phosphoribosylamino)uracil reductase: ribD (P12B_c0426).
(3) 5-Amino-6-(5'-phosphoribosylamino)uracil => 5-Amino-6-(5'-phospho-D-ribitylamino)uracil. 5-Amino-6-(5'-phospho-D-ribitylamino)uracil + NADP+ <=> 5-Amino-6-(5'-phosphoribosylamino)uracil + NADPH + H+ (R03458, EC 1.1.1.193). Catalysed by diaminohydroxyphosphoribosylaminopyrimidine deaminase / 5-amino-6-(5-phosphoribosylamino)uracil reductase: ribD.
(4) 5-Amino-6-(5'-phospho-D-ribitylamino)uracil => 5-Amino-6-(1-D-ribitylamino)uracil. 5-Amino-6-(5'-phospho-D-ribitylamino)uracil + H2O <=> 5-Amino-6-(1-D-ribitylamino)uracil + Orthophosphate (R07280, EC 3.1.3.104). Catalysed by FMN hydrolase / 5-amino-6-(5-phospho-D-ribitylamino)uracil phosphatase: ybjI (P12B_c0828); FMN hydrolase / 5-amino-6-(5-phospho-D-ribitylamino)uracil phosphatase: P12B_c3937.
(5) New starting compound: D-Ribulose 5-phosphate => L-3,4-Dihydroxybutan-2-one 4-phosphate. D-Ribulose 5-phosphate <=> L-3,4-Dihydroxybutan-2-one 4-phosphate + Formate (R07281, EC 4.1.99.12). Catalysed by 3,4-dihydroxy 2-butanone 4-phosphate synthase: ribB (P12B_c3140).
(6) 5-Amino-6-(1-D-ribitylamino)uracil + L-3,4-Dihydroxybutan-2-one 4-phosphate => 6,7-Dimethyl-8-(D-ribityl)lumazine. 5-Amino-6-(1-D-ribitylamino)uracil + L-3,4-Dihydroxybutan-2-one 4-phosphate <=> 6,7-Dimethyl-8-(D-ribityl)lumazine + 2 H2O + Orthophosphate (R04457, EC 2.5.1.78). Catalysed by 6,7-dimethyl-8-ribityllumazine synthase: ribH (P12B_c0427).
(7) 6,7-Dimethyl-8-(D-ribityl)lumazine => Riboflavin. 2 6,7-Dimethyl-8-(D-ribityl)lumazine <=> Riboflavin + 5-Amino-6-(1-D-ribitylamino)uracil (R00066, EC 2.5.1.9). Catalysed by riboflavin synthase: ribE (P12B_c1418).
(8) Riboflavin => FMN. ATP + Riboflavin <=> ADP + FMN (R00549, EC 2.7.1.26). Catalysed by riboflavin kinase / FMN adenylyltransferase: ribF (P12B_c0020).
(9) FMN => FAD. ATP + FMN <=> Diphosphate + FAD (R00161, EC 2.7.7.2). Catalysed by riboflavin kinase / FMN adenylyltransferase: ribF.

## Menaquinone biosynthesis, chorismate (+ polyprenyl-PP) => menaquinol (module M00116, complete in this genome)
(1) Chorismate <=> Isochorismate (R01717, EC 5.4.4.2). Catalysed by menaquinone-specific isochorismate synthase: menF (P12B_c2360).
(2) Isochorismate => 2-Succinyl-5-enolpyruvyl-6-hydroxy-3-cyclohexene-1-carboxylate. Isochorismate + 2-Oxoglutarate <=> 2-Succinyl-5-enolpyruvyl-6-hydroxy-3-cyclohexene-1-carboxylate + CO2 (R08165, EC 2.2.1.9). Catalysed by 2-succinyl-5-enolpyruvyl-6-hydroxy-3-cyclohexene-1-carboxylate synthase: menD (P12B_c2359).
(3) 2-Succinyl-5-enolpyruvyl-6-hydroxy-3-cyclohexene-1-carboxylate => (1R,6R)-6-Hydroxy-2-succinylcyclohexa-2,4-diene-1-carboxylate. 2-Succinyl-5-enolpyruvyl-6-hydroxy-3-cyclohexene-1-carboxylate <=> (1R,6R)-6-Hydroxy-2-succinylcyclohexa-2,4-diene-1-carboxylate + Pyruvate (R08166, EC 4.2.99.20). Catalysed by 2-succinyl-6-hydroxy-2,4-cyclohexadiene-1-carboxylate synthase: yfbB (P12B_c2358).
(4) (1R,6R)-6-Hydroxy-2-succinylcyclohexa-2,4-diene-1-carboxylate => 2-Succinylbenzoate. 2-Succinylbenzoate + H2O <=> (1R,6R)-6-Hydroxy-2-succinylcyclohexa-2,4-diene-1-carboxylate (R04031, EC 4.2.1.113). Catalysed by o-succinylbenzoate synthase: menC (P12B_c2356).
(5) 2-Succinylbenzoate => 2-Succinylbenzoyl-CoA. ATP + 2-Succinylbenzoate + CoA <=> AMP + Diphosphate + 2-Succinylbenzoyl-CoA (R04030, EC 6.2.1.26). Catalysed by o-succinylbenzoate---CoA ligase: menE (P12B_c2355).
(6) 2-Succinylbenzoyl-CoA => 1,4-Dihydroxy-2-naphthoyl-CoA. 2-Succinylbenzoyl-CoA <=> 1,4-Dihydroxy-2-naphthoyl-CoA + H2O (R07263, EC 4.1.3.36). Catalysed by naphthoate synthase: menB (P12B_c2357).
(7) 1,4-Dihydroxy-2-naphthoyl-CoA => 1,4-Dihydroxy-2-naphthoate. 1,4-Dihydroxy-2-naphthoyl-CoA + H2O <=> 1,4-Dihydroxy-2-naphthoate + CoA (R07262, EC 3.1.2.28). Catalysed by 1,4-dihydroxy-2-naphthoyl-CoA hydrolase: ydiL (P12B_c1397).
(8) 1,4-Dihydroxy-2-naphthoate + all-trans-Polyprenyl diphosphate => Demethylmenaquinol. all-trans-Polyprenyl diphosphate + 1,4-Dihydroxy-2-naphthoate <=> Demethylmenaquinol + Diphosphate + CO2 (R10757, EC 2.5.1.74). Catalysed by 1,4-dihydroxy-2-naphthoate polyprenyltransferase: menA (P12B_c4045).
(9) Demethylmenaquinol => Menaquinol. Demethylmenaquinol + S-Adenosyl-L-methionine <=> Menaquinol + S-Adenosyl-L-homocysteine (R09736, EC 2.1.1.163). Catalysed by demethylmenaquinone methyltransferase / 2-methoxy-6-polyprenyl-1,4-benzoquinol methylase: ubiE (P12B_c3957).

## Ubiquinone biosynthesis, prokaryotes, chorismate (+ polyprenyl-PP) => ubiquinol (module M00117, complete in this genome)
(1) Chorismate <=> 4-Hydroxybenzoate. 4-Hydroxybenzoate + Pyruvate <=> Chorismate (R01302, EC 4.1.3.40). Catalysed by chorismate lyase: ubiC (P12B_c4146).
(2) 4-Hydroxybenzoate + all-trans-Polyprenyl diphosphate => 4-Hydroxy-3-polyprenylbenzoate. all-trans-Polyprenyl diphosphate + 4-Hydroxybenzoate <=> 4-Hydroxy-3-polyprenylbenzoate + Diphosphate (R05000, EC 2.5.1.39). Catalysed by 4-hydroxybenzoate polyprenyltransferase: ubiA (P12B_c4147).
(3) 4-Hydroxy-3-polyprenylbenzoate => 2-Polyprenylphenol. 2-Polyprenylphenol + CO2 <=> 4-Hydroxy-3-polyprenylbenzoate (R04985, EC 4.1.1.98). Catalysed by 4-hydroxy-3-polyprenylbenzoate decarboxylase: yigC (P12B_c3965); flavin prenyltransferase: ubiX (P12B_c2404).
(4) 2-Polyprenylphenol => 2-Polyprenyl-6-hydroxyphenol. 2-Polyprenylphenol + NADPH + H+ + Oxygen <=> 2-Polyprenyl-6-hydroxyphenol + NADP+ + H2O (R08768, EC 1.14.13.240). Catalysed by 2-polyprenylphenol 6-hydroxylase: visC (P12B_c3000).
(5) 2-Polyprenyl-6-hydroxyphenol => 2-Polyprenyl-6-methoxyphenol. 2-Polyprenyl-6-hydroxyphenol + S-Adenosyl-L-methionine <=> 2-Polyprenyl-6-methoxyphenol + S-Adenosyl-L-homocysteine (R08769, EC 2.1.1.222). Catalysed by 2-polyprenyl-6-hydroxyphenyl methylase / 3-demethylubiquinone-9 3-methyltransferase: ubiG (P12B_c2324).
(6) 2-Polyprenyl-6-methoxyphenol => 2-Methoxy-6-all-trans-polyprenyl-1,4-benzoquinol. 2-Polyprenyl-6-methoxyphenol + Oxygen <=> 2-Methoxy-6-all-trans-polyprenyl-1,4-benzoquinol + H2O (R12658, EC 1.14.13.-). Catalysed by 2-octaprenyl-6-methoxyphenol hydroxylase: ubiH (P12B_c3001).
(7) 2-Methoxy-6-all-trans-polyprenyl-1,4-benzoquinol => 5-Methoxy-2-methyl-3-(all-trans-polyprenyl)benzene-1,4-diol. S-Adenosyl-L-methionine + 2-Methoxy-6-all-trans-polyprenyl-1,4-benzoquinol <=> S-Adenosyl-L-homocysteine + 5-Methoxy-2-methyl-3-(all-trans-polyprenyl)benzene-1,4-diol (R09737, EC 2.1.1.201). Catalysed by demethylmenaquinone methyltransferase / 2-methoxy-6-polyprenyl-1,4-benzoquinol methylase: ubiE.
(8) 5-Methoxy-2-methyl-3-(all-trans-polyprenyl)benzene-1,4-diol => 3-Demethylubiquinol. 5-Methoxy-2-methyl-3-(all-trans-polyprenyl)benzene-1,4-diol + Reduced acceptor + Oxygen <=> 3-Demethylubiquinol + Acceptor + H2O (R12067, EC 1.14.99.60). Catalysed by 3-demethoxyubiquinol 3-hydroxylase: ubiF (P12B_c0644).
(9) 3-Demethylubiquinol => Ubiquinol. S-Adenosyl-L-methionine + 3-Demethylubiquinol <=> S-Adenosyl-L-homocysteine + Ubiquinol (R12657, EC 2.1.1.64). Catalysed by 2-polyprenyl-6-hydroxyphenyl methylase / 3-demethylubiquinone-9 3-methyltransferase: ubiG.

## Tetrahydrofolate biosynthesis, GTP => THF (module M00126, complete in this genome)
(1) GTP => Formamidopyrimidine nucleoside triphosphate. GTP + H2O <=> Formamidopyrimidine nucleoside triphosphate (R00428, EC 3.5.4.16). Catalysed by GTP cyclohydrolase IA: folE (P12B_c2247).
(2) Formamidopyrimidine nucleoside triphosphate => 2,5-Diaminopyrimidine nucleoside triphosphate. Formamidopyrimidine nucleoside triphosphate + H2O <=> 2,5-Diaminopyrimidine nucleoside triphosphate + Formate (R05046, EC 3.5.4.16). Catalysed by GTP cyclohydrolase IA: folE.
(3) 2,5-Diaminopyrimidine nucleoside triphosphate <=> 2,5-Diamino-6-(5'-triphosphoryl-3',4'-trihydroxy-2'-oxopentyl)-amino-4-oxopyrimidine (R05048, EC 3.5.4.16). Catalysed by GTP cyclohydrolase IA: folE.
(4) 2,5-Diamino-6-(5'-triphosphoryl-3',4'-trihydroxy-2'-oxopentyl)-amino-4-oxopyrimidine => 7,8-Dihydroneopterin 3'-triphosphate. 7,8-Dihydroneopterin 3'-triphosphate + H2O <=> 2,5-Diamino-6-(5'-triphosphoryl-3',4'-trihydroxy-2'-oxopentyl)-amino-4-oxopyrimidine (R04639, EC 3.5.4.16). Catalysed by GTP cyclohydrolase IA: folE.
(5) 7,8-Dihydroneopterin 3'-triphosphate => Dihydroneopterin phosphate. 7,8-Dihydroneopterin 3'-triphosphate + H2O <=> Dihydroneopterin phosphate + Diphosphate (R04638, EC 3.6.1.67). Catalysed by dihydroneopterin triphosphate diphosphatase: ntpA (P12B_c1220).
(6) Dihydroneopterin phosphate => 7,8-Dihydroneopterin. Reaction R04621. No gene is listed for this step.
* Alternative to steps 5-6: 7,8-Dihydroneopterin 3'-triphosphate => 7,8-Dihydroneopterin. 7,8-Dihydroneopterin 3'-triphosphate + 3 H2O <=> 7,8-Dihydroneopterin + 3 Orthophosphate (R04620, EC 3.1.3.1). Catalysed by alkaline phosphatase: phoA (P12B_c0399).
(7) 7,8-Dihydroneopterin => 6-(Hydroxymethyl)-7,8-dihydropterin. 7,8-Dihydroneopterin <=> Glycolaldehyde + 6-(Hydroxymethyl)-7,8-dihydropterin (R03504, EC 4.1.2.25). Catalysed by 7,8-dihydroneopterin aldolase/epimerase/oxygenase: folB (P12B_c3154).
(8) 6-(Hydroxymethyl)-7,8-dihydropterin => 6-Hydroxymethyl-7,8-dihydropterin diphosphate. ATP + 6-(Hydroxymethyl)-7,8-dihydropterin <=> AMP + 6-Hydroxymethyl-7,8-dihydropterin diphosphate (R03503, EC 2.7.6.3). Catalysed by 2-amino-4-hydroxy-6-hydroxymethyldihydropteridine diphosphokinase: folK (P12B_c0129).
(9) From the product of step 7: 6-(Hydroxymethyl)-7,8-dihydropterin => Dihydropteroate. 6-(Hydroxymethyl)-7,8-dihydropterin + 4-Aminobenzoate <=> Dihydropteroate + H2O (R03066, EC 2.5.1.15). Catalysed by dihydropteroate synthase: folP (P12B_c3294).
(10) From the product of step 8: 6-Hydroxymethyl-7,8-dihydropterin diphosphate => Dihydropteroate. 6-Hydroxymethyl-7,8-dihydropterin diphosphate + 4-Aminobenzoate <=> Diphosphate + Dihydropteroate (R03067, EC 2.5.1.15). Catalysed by dihydropteroate synthase: folP.
(11) Dihydropteroate => Dihydrofolate. ATP + Dihydropteroate + L-Glutamate <=> ADP + Orthophosphate + Dihydrofolate (R02237, EC 6.3.2.12, 6.3.2.17). Catalysed by dihydrofolate synthase / folylpolyglutamate synthase: folC (P12B_c2408).
(12) Dihydrofolate <=> Tetrahydrofolate. Tetrahydrofolate + NAD+ <=> Dihydrofolate + NADH + H+ (R00936, EC 1.5.1.3). Catalysed by dihydrofolate reductase: folA (P12B_c0043). Alternatively: Tetrahydrofolate + NADP+ <=> Dihydrofolate + NADPH + H+ (R00939, EC 1.5.1.3). Catalysed by dihydrofolate reductase: folA.

## Siroheme biosynthesis, glutamyl-tRNA => siroheme (module M00846, complete in this genome)
(1) L-Glutamyl-tRNA(Glu) => (S)-4-Amino-5-oxopentanoate. Reaction R04109 (hemA), as in step 2 of module M00121.
(2) (S)-4-Amino-5-oxopentanoate => 5-Aminolevulinate. Reaction R02272 (hemL), as in step 3 of module M00121.
(3) 5-Aminolevulinate => Porphobilinogen. Reaction R00036 (hemB), as in step 4 of module M00121.
(4) Porphobilinogen => Hydroxymethylbilane. Reaction R00084 (P12B_c3931), as in step 5 of module M00121.
(5) Hydroxymethylbilane => Uroporphyrinogen III. Reaction R03165 (hemD), as in step 6 of module M00121.
(6) Uroporphyrinogen III => Precorrin 2. 2 S-Adenosyl-L-methionine + Uroporphyrinogen III <=> 2 S-Adenosyl-L-homocysteine + Precorrin 2 (R03194, EC 2.1.1.107). Catalysed by uroporphyrin-III C-methyltransferase / precorrin-2 dehydrogenase / sirohydrochlorin ferrochelatase: cysG (P12B_c3467); uroporphyrin-III C-methyltransferase: hemX (P12B_c3929).
(7) Precorrin 2 => Sirohydrochlorin. Precorrin 2 + NAD+ <=> Sirohydrochlorin + NADH + H+ (R03947, EC 1.3.1.76). Catalysed by uroporphyrin-III C-methyltransferase / precorrin-2 dehydrogenase / sirohydrochlorin ferrochelatase: cysG.
(8) Sirohydrochlorin => Siroheme. Siroheme + 2 H+ <=> Fe2+ + Sirohydrochlorin (R02864, EC 4.99.1.4). Catalysed by uroporphyrin-III C-methyltransferase / precorrin-2 dehydrogenase / sirohydrochlorin ferrochelatase: cysG.

## Ubiquinone biosynthesis, O2-independent, prokaryotes, chorismate (+ polyprenyl-PP) => ubiquinol (module M00989, complete in this genome)
(1) Chorismate <=> 4-Hydroxybenzoate. Reaction R01302 (ubiC), as in step 1 of module M00117.
(2) 4-Hydroxybenzoate + all-trans-Polyprenyl diphosphate => 4-Hydroxy-3-polyprenylbenzoate. Reaction R05000 (ubiA), as in step 2 of module M00117.
(3) 4-Hydroxy-3-polyprenylbenzoate => 2-Polyprenylphenol. Reaction R04985 (yigC, ubiX), as in step 3 of module M00117.
(4) 2-Polyprenylphenol => 2-Polyprenyl-6-hydroxyphenol. 2-Polyprenylphenol + Prephenate + Acceptor <=> 2-Polyprenyl-6-hydroxyphenol + Phenylpyruvate + CO2 + Reduced acceptor (R13439, EC 1.97.1.15). Catalysed by 2-(all-trans-polyprenyl)phenol 6-hydroxylase (prephenate) UbiU: yhbU (P12B_c3276); 2-(all-trans-polyprenyl)phenol 6-hydroxylase (prephenate) UbiV: yhbV (P12B_c3277).
(5) 2-Polyprenyl-6-hydroxyphenol => 2-Polyprenyl-6-methoxyphenol. Reaction R08769 (ubiG), as in step 5 of module M00117.
(6) 2-Polyprenyl-6-methoxyphenol => 2-Methoxy-6-all-trans-polyprenyl-1,4-benzoquinol. 2-Polyprenyl-6-methoxyphenol + Prephenate + Acceptor <=> 2-Methoxy-6-all-trans-polyprenyl-1,4-benzoquinol + Phenylpyruvate + CO2 + Reduced acceptor (R13440, EC 1.97.1.15). Catalysed by 2-(all-trans-polyprenyl)phenol 6-hydroxylase (prephenate) UbiU: yhbU; 2-(all-trans-polyprenyl)phenol 6-hydroxylase (prephenate) UbiV: yhbV.
(7) 2-Methoxy-6-all-trans-polyprenyl-1,4-benzoquinol => 5-Methoxy-2-methyl-3-(all-trans-polyprenyl)benzene-1,4-diol. Reaction R09737 (ubiE), as in step 7 of module M00117.
(8) 5-Methoxy-2-methyl-3-(all-trans-polyprenyl)benzene-1,4-diol => 3-Demethylubiquinol. 5-Methoxy-2-methyl-3-(all-trans-polyprenyl)benzene-1,4-diol + Prephenate + Acceptor <=> 3-Demethylubiquinol + Phenylpyruvate + CO2 + Reduced acceptor (R13441, EC 1.97.1.15). Catalysed by 2-(all-trans-polyprenyl)phenol 6-hydroxylase (prephenate) UbiU: yhbU; 2-(all-trans-polyprenyl)phenol 6-hydroxylase (prephenate) UbiV: yhbV.
(9) 3-Demethylubiquinol => Ubiquinol. Reaction R12657 (ubiG), as in step 9 of module M00117.

## Pyridoxal phosphate biosynthesis, erythrose-4P => pyridoxal-P (module M00124, complete in this genome)
(1) D-Erythrose 4-phosphate <=> 4-Phospho-D-erythronate. D-Erythrose 4-phosphate + NAD+ + H2O <=> 4-Phospho-D-erythronate + NADH + H+ (R01825, EC 1.2.1.72). Catalysed by D-erythrose 4-phosphate dehydrogenase: P12B_c3020.
(2) 4-Phospho-D-erythronate <=> 2-Oxo-3-hydroxy-4-phosphobutanoate. 4-Phospho-D-erythronate + NAD+ <=> 2-Oxo-3-hydroxy-4-phosphobutanoate + NADH + H+ (R04210, EC 1.1.1.290). Catalysed by erythronate-4-phosphate dehydrogenase: pdxB (P12B_c2413).
(3) 2-Oxo-3-hydroxy-4-phosphobutanoate <=> O-Phospho-4-hydroxy-L-threonine. O-Phospho-4-hydroxy-L-threonine + 2-Oxoglutarate <=> 2-Oxo-3-hydroxy-4-phosphobutanoate + L-Glutamate (R05085, EC 2.6.1.52). Catalysed by phosphoserine aminotransferase: serC (P12B_c0893).
(4) O-Phospho-4-hydroxy-L-threonine => 2-Amino-3-oxo-4-phosphonooxybutyrate. O-Phospho-4-hydroxy-L-threonine + NAD+ <=> 2-Amino-3-oxo-4-phosphonooxybutyrate + NADH + H+ (R05681, EC 1.1.1.262). Catalysed by 4-hydroxythreonine-4-phosphate dehydrogenase: pdxA (P12B_c0047).
(5) 2-Amino-3-oxo-4-phosphonooxybutyrate => 3-Amino-2-oxopropyl phosphate. 2-Amino-3-oxo-4-phosphonooxybutyrate <=> 3-Amino-2-oxopropyl phosphate + CO2 (R07406, EC 1.1.1.262). Catalysed by 4-hydroxythreonine-4-phosphate dehydrogenase: pdxA.
(6) 3-Amino-2-oxopropyl phosphate => Pyridoxine phosphate. 3-Amino-2-oxopropyl phosphate + 1-Deoxy-D-xylulose 5-phosphate <=> Pyridoxine phosphate + Orthophosphate + 2 H2O (R05838, EC 2.6.99.2). Catalysed by pyridoxine 5-phosphate synthase: pdxJ (P12B_c2665).
(7) Pyridoxine phosphate => Pyridoxal phosphate. Pyridoxine phosphate + Oxygen <=> Hydrogen peroxide + Pyridoxal phosphate (R00278, EC 1.4.3.5). Catalysed by pyridoxamine 5'-phosphate oxidase: pdxH (P12B_c1443).

## De novo pyrimidine biosynthesis, glutamine (+ PRPP) => UMP (module M00051, complete in this genome)
(1) L-Glutamine => Carbamoyl phosphate. 2 ATP + L-Glutamine + HCO3- + H2O <=> 2 ADP + Orthophosphate + L-Glutamate + Carbamoyl phosphate (R00575, EC 6.3.5.5). Catalysed by carbamoyl-phosphate synthase large subunit: carB (P12B_c0028); carbamoyl-phosphate synthase small subunit: carA (P12B_c0027).
(2) Carbamoyl phosphate => N-Carbamoyl-L-aspartate. Carbamoyl phosphate + L-Aspartate <=> Orthophosphate + N-Carbamoyl-L-aspartate (R01397, EC 2.1.3.2). Catalysed by aspartate carbamoyltransferase catalytic subunit: pyrB (P12B_c4351); aspartate carbamoyltransferase regulatory subunit: pyrI (P12B_c4350).
(3) N-Carbamoyl-L-aspartate => (S)-Dihydroorotate. (S)-Dihydroorotate + H2O <=> N-Carbamoyl-L-aspartate (R01993, EC 3.5.2.3). Catalysed by dihydroorotase: pyrC (P12B_c2047).
(4) (S)-Dihydroorotate => Orotate. (S)-Dihydroorotate + Quinone <=> Orotate + Hydroquinone (R01868, EC 1.3.5.2). Catalysed by dihydroorotate dehydrogenase: pyrD (P12B_c0932).
(5) Orotate + 5-Phospho-alpha-D-ribose 1-diphosphate => Orotidine 5'-phosphate. Orotidine 5'-phosphate + Diphosphate <=> Orotate + 5-Phospho-alpha-D-ribose 1-diphosphate (R01870, EC 2.4.2.10). Catalysed by orotate phosphoribosyltransferase: pyrE (P12B_c3770).
(6) Orotidine 5'-phosphate => UMP. Orotidine 5'-phosphate <=> UMP + CO2 (R00965, EC 4.1.1.23). Catalysed by orotidine-5'-phosphate decarboxylase: pyrF (P12B_c1810).
